Beta-alanine metabolism in Bacillus cereus TIAC219
Subsystem of AGORA2 Bacillus cereus TIAC219, a genome-scale metabolic model of Bacillus cereus TIAC219, version 2.01. It holds 9 reactions and 22 genes.

1. 3-Hydroxyisobutyryl-Coenzyme A Hydrolase, EC 3.1.2.4
   3-hydroxypropanoyl-CoA(4-) + H2O → 3-hydroxypropionate + CoA + H+  (cytosol)
   Genes: IAY_RS20885 or WP_000134894.1

2. Aminobutyraldehyde Dehydrogenase, EC 1.2.1.-, 1.2.1.19, 1.2.1.3
   4-Aminobutanal + H2O + NAD+ → 4-Aminobutanoate + 2 H+ + NADH  (cytosol)
   Genes: (WP_000716437.1 or WP_000028385.1 or IAY_RS03315 or IAY_RS16530) or (WP_000591707.1 or IAY_RS21200 or WP_000414849.1 or IAY_RS04580)

3. 4-Aminobutyraldehyde:nad[c]+ oxidoreductase, EC 1.2.1.3
   4-Aminobutanal + H2O + NADP+ ⇌ 4-Aminobutanoate + 2 H+ + NADPH  (cytosol)
   Genes: WP_000716437.1 or WP_000028385.1 or IAY_RS03315 or IAY_RS16530

4. Aspartate 1-Decarboxylase, EC 4.1.1.11, 4.1.1.15
   L-aspartate + H+ → beta-alanine + CO2  (cytosol)
   Genes: 718222.3.2289.peg

5. B-alanine-pyruvate aminotransferase, EC 2.6.1.18
   beta-alanine + Pyruvate ⇌ L-alanine + 3-oxopropanoate  (cytosol)
   Genes: WP_000312919.1 or WP_000648395.1

6. N-(D-1-carboxyethyl)-beta-alanine:NAD+ oxidoreductase(beta-alanine-forming)
   beta-Alanopine + H2O + NAD+ ⇌ beta-alanine + H+ + NADH + Pyruvate  (cytosol)
   Genes: IAY_RS33145 or IAY_RS20375 or WP_000637207.1

7. N-Acetyl-beta-alanine amidohydrolase
   H2O + N-Acetyl-beta-alanine ⇌ Acetate + beta-alanine  (cytosol)
   Genes: IAY_RS06105 or WP_002082222.1

8. beta-Alanyl-CoA cmmonia-lyase
   beta-Alanyl-CoA ⇌ H+ + Ammonium + acryloyl-CoA(4-)  (cytosol)
   Genes: IAY_RS03290 or WP_000813972.1 or IAY_RS27115 or WP_000041244.1

9. Beta-Aminopropion Aldehyde:NAD+ Oxidoreductase
   beta-Aminopropion aldehyde + H2O + NAD+ → beta-alanine + 2 H+ + NADH  (cytosol)
   Genes: WP_000716437.1 or WP_000028385.1 or IAY_RS16530 or IAY_RS03315